Organism: Homo sapiens
Category: Metabolic

## Description
A triglyceride (TG, triacylglycerol, TAG, or triacylglyceride) is an ester derived from glycerol and three fatty acids. Triglycerides are the main constituents of body fat in humans and other animals, as well as vegetable fat. They are also present in the blood to enable the bidirectional transference of adipose fat and blood glucose from the liver, and are a major component of human skin oils. (Wikipedia) De novo biosynthesis of triglycerides is also known as the phosphatidic acid pathway, and it is mainly associated with the liver and adipose tissue. All membrane-localized enzymes are coloured dark green in the image. First, dihydroxyacetone phosphate (or glycerone phosphate) from glycolysis is used by the cytosolic enzyme glycerol-3-phosphate dehydrogenase [NAD(+)] to synthesize sn-glycerol 3-phosphate. Second, the mitochondrial outer membrane enzyme glycerol-3-phosphate acyltransferase esterifies an acyl-group to the sn-1 position of sn-glycerol 3-phosphate to form 1-acyl-sn-glycerol 3-phosphate (lysophosphatidic acid or LPA). The next three steps are localized to the endoplasmic reticulum membrane. The enzyme 1-acyl-sn-glycerol-3-phosphate acyltransferase converts LPA into phosphatidic acid (1,2-diacyl-sn-glycerol 3-phosphate) by esterifying an acyl-group to the sn-2 position of the glycerol backbone. Next, magnesium-dependent phosphatidate phosphatase catalyzes the conversion of phosphatidic acid into diacylglycerol. Last, the enzyme diacylglycerol O-acyltransferase synthesizes triacylglycerol from diacylglycerol and a fatty acyl-CoA.

## Proteins
Glycerol-3-phosphate acyltransferase 1, mitochondrial (GPAM, Q9HCL2); Glycerol-3-phosphate dehydrogenase [NAD(+)], cytoplasmic (GPD1, P21695); 1-acyl-sn-glycerol-3-phosphate acyltransferase alpha (AGPAT1, Q99943); Diacylglycerol O-acyltransferase 1 (DGAT1, O75907); Phosphatidate phosphatase LPIN1 (LPIN1, Q14693)

## Metabolites
Coenzyme A; DG(i-22:0/14:0/0:0); Dihydroxyacetone phosphate; Eicosanoyl-CoA; Glycerol 3-phosphate; Hydrogen Ion; Isodocosanoyl-CoA; LPA(i-22:0/0:0); NAD; NADH; PA(i-22:0/14:0); Phosphate; TG(i-22:0/14:0/20:0); Tetradecanoyl-CoA; Water

## Reactions and transport
1. NADH + Dihydroxyacetone phosphate + Hydrogen Ion => NAD + Glycerol 3-phosphate; catalyst: Glycerol-3-phosphate dehydrogenase [NAD(+)], cytoplasmic (GPD1)
2. Isodocosanoyl-CoA + Glycerol 3-phosphate => Coenzyme A + LPA(i-22:0/0:0); catalyst: Glycerol-3-phosphate acyltransferase 1, mitochondrial (GPAM)
3. LPA(i-22:0/0:0) + Tetradecanoyl-CoA => Coenzyme A + PA(i-22:0/14:0); catalyst: 1-acyl-sn-glycerol-3-phosphate acyltransferase alpha (AGPAT1)
4. PA(i-22:0/14:0) + Water => DG(i-22:0/14:0/0:0) + Phosphate; catalyst: Phosphatidate phosphatase LPIN1 (LPIN1)
5. Eicosanoyl-CoA + DG(i-22:0/14:0/0:0) => Coenzyme A + TG(i-22:0/14:0/20:0); catalyst: Diacylglycerol O-acyltransferase 1 (DGAT1)

## Linked pathways
Glycolysis via Dihydroxyacetone phosphate

## References
PMID 18238778, PMID 21873652, PMID 16214399, PMID 8944226, PMID 24549054, PMID 7772607, PMID 14702039, PMID 17974005

Pathway: De Novo Triacylglycerol Biosynthesis TG(i-22:0/14:0/20:0) (SMP0041675, PW042579)